One subsystem of AGORA2 Escherichia coli O157 str NCCP15739, a genome-scale metabolic model of Escherichia coli O157 str NCCP15739, version 2.01: 6 reactions and 3 genes.

- Cyanate + H2O => Carbamate in the cytosol. carbamate hydro-lyase (EC 4.2.1.104), encoded by D809_RS0105275.
- Carbamate + 2 H+ <=> CO2 + Ammonium in the cytosol. carbamate hydro-lyase (EC 4.2.1.104), encoded by D809_RS0105275.
- Cyanate + H+ + Bicarbonate <=> Carbamate + CO2 in the cytosol. Cyanate C-N-lyase, encoded by D809_RS0105275.
- NADH + 2 Nitric oxide + 2 O2 => H+ + NAD+ + 2 Nitrate in the cytosol. nitric oxide dioxygenase (EC 1.14.12.17), encoded by 1317130.3.1706_88.peg.
- NADPH + 2 Nitric oxide + 2 O2 => H+ + NADP+ + 2 Nitrate in the cytosol. nitric oxide dioxygenase (EC 1.14.12.17), encoded by 1317130.3.1706_88.peg.
- H2O + 2 H+ + (-)-Ureidoglycolate => CO2 + glyoxylate + 2 Ammonium in the cytosol. Ureidoglycolate hydrolase (EC 3.5.3.19), encoded by D809_RS0121455.

Subsystem: Nitrogen metabolism